Biosynthesis of cofactors - Acidipropionibacterium acidipropionici CGMCC 1.2230 (part 1 of 2)
KEGG pathway aaci01240
Organism: Acidipropionibacterium acidipropionici CGMCC 1.2230 (Prokaryotes > Bacteria > Actinomycetota > Acidipropionibacterium)
The steps and any description are KEGG's general ones. This genome's genes are matched to them by orthology.
Class: Pathway map

[NAD biosynthesis, aspartate => quinolinate => NAD (module M00115, complete in this genome)]
Step 1: L-Aspartate => Iminoaspartate. L-Aspartate + Oxygen <=> Iminoaspartate + Hydrogen peroxide (R00481, EC 1.4.3.16). Catalysed by L-aspartate oxidase: ASQ49_13935.
Step 2: Iminoaspartate => Quinolinate. Quinolinate + 2 H2O + Orthophosphate <=> Iminoaspartate + Glycerone phosphate (R04292, EC 2.5.1.72). Catalysed by quinolinate synthase: ASQ49_13930.
Step 3: Quinolinate => Nicotinate D-ribonucleotide. Nicotinate D-ribonucleotide + Diphosphate + CO2 <=> Quinolinate + 5-Phospho-alpha-D-ribose 1-diphosphate (R03348, EC 2.4.2.19). Catalysed by nicotinate-nucleotide pyrophosphorylase (carboxylating): ASQ49_13940.
Step 4: Nicotinate D-ribonucleotide => Deamino-NAD+. ATP + Nicotinate D-ribonucleotide <=> Diphosphate + Deamino-NAD+ (R03005, EC 2.7.7.18). Catalysed by nicotinate-nucleotide adenylyltransferase: ASQ49_14510.
Step 5: Deamino-NAD+ => NAD+. ATP + Deamino-NAD+ + Ammonia <=> AMP + Diphosphate + NAD+ (R00189, EC 6.3.1.5). Catalysed by NAD+ synthase: nadE (ASQ49_12160). Alternatively: ATP + Deamino-NAD+ + L-Glutamine + H2O <=> AMP + Diphosphate + NAD+ + L-Glutamate (R00257, EC 6.3.5.1). Catalysed by NAD+ synthase (glutamine-hydrolysing): nadE (ASQ49_05665).

[Pyrimidine ribonucleotide biosynthesis, UMP => UDP/UTP,CDP/CTP (module M00052, complete in this genome)]
Step 1: UMP <=> UDP. ATP + UMP <=> ADP + UDP (R00158, EC 2.7.4.22). Catalysed by uridylate kinase: pyrH (ASQ49_10860).
Step 2: UDP <=> UTP. ATP + UDP <=> ADP + UTP (R00156, EC 2.7.4.6). Catalysed by nucleoside-diphosphate kinase: ASQ49_14565.
Step 3: UTP => CTP. ATP + UTP + Ammonia <=> ADP + Orthophosphate + CTP (R00571, EC 6.3.4.2). Catalysed by CTP synthase: ASQ49_11475. Alternatively: ATP + UTP + L-Glutamine + H2O <=> ADP + Orthophosphate + CTP + L-Glutamate (R00573, EC 6.3.4.2). Catalysed by CTP synthase: ASQ49_11475.
Step 4: CTP <=> CDP. ATP + CDP <=> ADP + CTP (R00570, EC 2.7.4.6). Catalysed by nucleoside-diphosphate kinase: ASQ49_14565.

[Coenzyme A biosynthesis, pantothenate => CoA (module M00120, complete in this genome)]
Step 1: Pantothenate => D-4'-Phosphopantothenate. ATP + Pantothenate <=> ADP + D-4'-Phosphopantothenate (R03018, EC 2.7.1.33). Catalysed by type I pantothenate kinase: ASQ49_09460.
Step 2: D-4'-Phosphopantothenate => (R)-4'-Phosphopantothenoyl-L-cysteine. CTP + D-4'-Phosphopantothenate + L-Cysteine <=> CMP + Diphosphate + (R)-4'-Phosphopantothenoyl-L-cysteine (R04231, EC 6.3.2.5). Catalysed by phosphopantothenoylcysteine decarboxylase / phosphopantothenate---cysteine ligase: ASQ49_12725.
Step 3: (R)-4'-Phosphopantothenoyl-L-cysteine => Pantetheine 4'-phosphate. (R)-4'-Phosphopantothenoyl-L-cysteine <=> Pantetheine 4'-phosphate + CO2 (R03269, EC 4.1.1.36). Catalysed by phosphopantothenoylcysteine decarboxylase / phosphopantothenate---cysteine ligase: ASQ49_12725.
Step 4: Pantetheine 4'-phosphate => Dephospho-CoA. ATP + Pantetheine 4'-phosphate <=> Diphosphate + Dephospho-CoA (R03035, EC 2.7.7.3). Catalysed by pantetheine-phosphate adenylyltransferase: ASQ49_11100.
Step 5: Dephospho-CoA => CoA. ATP + Dephospho-CoA <=> ADP + CoA (R00130, EC 2.7.1.24). Catalysed by dephospho-CoA kinase: ASQ49_14670.

[Adenine ribonucleotide biosynthesis, IMP => ADP,ATP (module M00049, complete in this genome)]
Step 1: IMP => N6-(1,2-Dicarboxyethyl)-AMP. GTP + IMP + L-Aspartate <=> GDP + Orthophosphate + N6-(1,2-Dicarboxyethyl)-AMP (R01135, EC 6.3.4.4). Catalysed by adenylosuccinate synthase: ASQ49_08380, ASQ49_14385.
Step 2: N6-(1,2-Dicarboxyethyl)-AMP => AMP. N6-(1,2-Dicarboxyethyl)-AMP <=> Fumarate + AMP (R01083, EC 4.3.2.2). Catalysed by adenylosuccinate lyase: ASQ49_08400.
Step 3: AMP => ADP. ATP + AMP <=> 2 ADP (R00127, EC 2.7.4.3). Catalysed by adenylate kinase: ASQ49_09310.
Step 4: ADP => ATP. ATP + NDP <=> ADP + Nucleoside triphosphate (R00331, EC 2.7.4.6). Catalysed by nucleoside-diphosphate kinase: ASQ49_14565.

[C1-unit interconversion, prokaryotes (module M00140, complete in this genome)]
Step 1: Tetrahydrofolate => 5,10-Methylenetetrahydrofolate. 5,10-Methylenetetrahydrofolate + Glycine + H2O <=> Tetrahydrofolate + L-Serine (R00945, EC 2.1.2.1). Catalysed by glycine hydroxymethyltransferase: ASQ49_00700.
Step 2: 5,10-Methylenetetrahydrofolate <=> 5,10-Methenyltetrahydrofolate. 5,10-Methylenetetrahydrofolate + NADP+ <=> 5,10-Methenyltetrahydrofolate + NADPH (R01220, EC 1.5.1.5). Catalysed by methylenetetrahydrofolate dehydrogenase (NADP+) / methenyltetrahydrofolate cyclohydrolase: ASQ49_09715.
Step 3: 5,10-Methenyltetrahydrofolate <=> 10-Formyltetrahydrofolate. 5,10-Methenyltetrahydrofolate + H2O <=> 10-Formyltetrahydrofolate + H+ (R01655, EC 3.5.4.9). Catalysed by methylenetetrahydrofolate dehydrogenase (NADP+) / methenyltetrahydrofolate cyclohydrolase: ASQ49_09715.
Step 4: 10-Formyltetrahydrofolate => Tetrahydrofolate. Tetrahydrofolate + Formate + ATP <=> ADP + Orthophosphate + 10-Formyltetrahydrofolate (R00943, EC 6.3.4.3). Catalysed by formate--tetrahydrofolate ligase: ASQ49_04380.

[Lipoic acid biosynthesis, plants and bacteria, octanoyl-ACP => dihydrolipoyl-E2/H (module M00881, complete in this genome)]
Step 1: Octanoyl-[acp] => [Lipoyl-carrier protein E2]-N6-octanoyl-L-lysine. Octanoyl-[acp] + Lipoyl-carrier protein E2 <=> [Lipoyl-carrier protein E2]-N6-octanoyl-L-lysine + Acyl-carrier protein (R12427, EC 2.3.1.181). Catalysed by lipoyl(octanoyl) transferase: ASQ49_15125.
Step 2: [Lipoyl-carrier protein E2]-N6-octanoyl-L-lysine => Enzyme N6-(dihydrolipoyl)lysine. [Lipoyl-carrier protein E2]-N6-octanoyl-L-lysine + [Fe-S] cluster scaffold protein carrying a [4Fe-4S]2+ cluster + 2 S-Adenosyl-L-methionine + 2 Reduced [2Fe-2S] ferredoxin + 8 H+ <=> Enzyme N6-(dihydrolipoyl)lysine + [Fe-S] cluster scaffold protein + 2 Hydrogen sulfide + 4 Fe2+ + 2 L-Methionine + 2 5'-Deoxyadenosine + 2 Oxidized [2Fe-2S] ferredoxin (R12423, EC 2.8.1.8). Catalysed by lipoyl synthase: ASQ49_15140.
Step 3: From the substrate of step 1: Octanoyl-[acp] => [Glycine cleavage system H]-N6-octanoyl-L-lysine. Octanoyl-[acp] + Glycine cleavage system H <=> [Glycine cleavage system H]-N6-octanoyl-L-lysine + Acyl-carrier protein (R12428, EC 2.3.1.181). Catalysed by lipoyl(octanoyl) transferase: ASQ49_15125.
Step 4: [Glycine cleavage system H]-N6-octanoyl-L-lysine => Dihydrolipoylprotein. [Glycine cleavage system H]-N6-octanoyl-L-lysine + [Fe-S] cluster scaffold protein carrying a [4Fe-4S]2+ cluster + 2 S-Adenosyl-L-methionine + 2 Reduced [2Fe-2S] ferredoxin + 8 H+ <=> Dihydrolipoylprotein + [Fe-S] cluster scaffold protein + 2 Hydrogen sulfide + 4 Fe2+ + 2 L-Methionine + 2 5'-Deoxyadenosine + 2 Oxidized [2Fe-2S] ferredoxin (R12424, EC 2.8.1.8). Catalysed by lipoyl synthase: ASQ49_15140.

[Cobalamin biosynthesis, anaerobic, uroporphyrinogen III => sirohydrochlorin => cobyrinate a,c-diamide (module M00924, partly present)]
Step 1: Uroporphyrinogen III => Precorrin 2. 2 S-Adenosyl-L-methionine + Uroporphyrinogen III <=> 2 S-Adenosyl-L-homocysteine + Precorrin 2 (R03194, EC 2.1.1.107). Catalysed by uroporphyrin-III C-methyltransferase: ASQ49_00410; uroporphyrinogen III methyltransferase / synthase: ASQ49_08090.
Step 2: Precorrin 2 => Sirohydrochlorin. Reaction R03947. No gene is listed for this step.
Step 3: Sirohydrochlorin => Cobalt-sirohydrochlorin. Sirohydrochlorin + Cobalt ion <=> Cobalt-sirohydrochlorin + 2 H+ (R05807, EC 4.99.1.3). Catalysed by sirohydrochlorin cobaltochelatase: ASQ49_00460.
Step 4: Cobalt-sirohydrochlorin => Cobalt-factor III. Cobalt-sirohydrochlorin + S-Adenosyl-L-methionine <=> Cobalt-factor III + S-Adenosyl-L-homocysteine (R05808, EC 2.1.1.151). Catalysed by precorrin-2/cobalt-factor-2 C20-methyltransferase: ASQ49_00475.
Step 5: Cobalt-factor III => Cobalt-precorrin 4. S-Adenosyl-L-methionine + Cobalt-factor III + Reduced acceptor <=> S-Adenosyl-L-homocysteine + Cobalt-precorrin 4 + Acceptor (R11580, EC 2.1.1.272). Catalysed by cobalt-precorrin 5A hydrolase / cobalt-factor III methyltransferase / precorrin-3B C17-methyltransferase: ASQ49_00465.
Step 6: Cobalt-precorrin 4 => Cobalt-precorrin 5A. Cobalt-precorrin 4 + S-Adenosyl-L-methionine <=> Cobalt-precorrin 5A + S-Adenosyl-L-homocysteine (R05810, EC 2.1.1.271). Catalysed by precorrin-4/cobalt-precorrin-4 C11-methyltransferase: ASQ49_00470.
Step 7: Cobalt-precorrin 5A => Cobalt-precorrin 5B. Cobalt-precorrin 5A + H2O <=> Cobalt-precorrin 5B + Acetaldehyde (R07772, EC 3.7.1.12). Catalysed by cobalt-precorrin 5A hydrolase / cobalt-factor III methyltransferase / precorrin-3B C17-methyltransferase: ASQ49_00465.
Step 8: Cobalt-precorrin 5B => Cobalt-precorrin 6. Reaction R07773. No gene is listed for this step.
Step 9: Cobalt-precorrin 6 => Cobalt-dihydro-precorrin 6. Cobalt-precorrin 6 + NADH + H+ <=> Cobalt-dihydro-precorrin 6 + NAD+ (R05812, EC 1.3.1.106). Catalysed by precorrin-6A/cobalt-precorrin-6A reductase: ASQ49_00405.
Step 10: Cobalt-dihydro-precorrin 6 => Cobalt-precorrin 7. Cobalt-dihydro-precorrin 6 + S-Adenosyl-L-methionine <=> Cobalt-precorrin 7 + S-Adenosyl-L-homocysteine + CO2 (R07774, EC 2.1.1.196). Catalysed by precorrin-6B C5,15-methyltransferase / cobalt-precorrin-6B C5,C15-methyltransferase: ASQ49_00425.
Step 11: Cobalt-precorrin 7 => Cobalt-precorrin 8. Cobalt-precorrin 7 + S-Adenosyl-L-methionine <=> Cobalt-precorrin 8 + S-Adenosyl-L-homocysteine (R07775, EC 2.1.1.289). Catalysed by precorrin-6B C5,15-methyltransferase / cobalt-precorrin-6B C5,C15-methyltransferase: ASQ49_00425.
Step 12: Cobalt-precorrin 8 <=> Cobyrinate (R05814, EC 5.4.99.60). Catalysed by precorrin-8X/cobalt-precorrin-8 methylmutase: cobH (ASQ49_00450).
Step 13: Cobyrinate => Cob(II)yrinate a,c diamide. Cobyrinate + 2 L-Glutamine + 2 ATP + 2 H2O <=> Cob(II)yrinate a,c diamide + 2 L-Glutamate + 2 ADP + 2 Orthophosphate (R05815, EC 6.3.5.11). Catalysed by cobyrinic acid a,c-diamide synthase: ASQ49_00415.

[Heme biosynthesis, plants and bacteria, glutamate => heme (module M00121, partly present)]
Step 1: L-Glutamate => L-Glutamyl-tRNA(Glu). tRNA(Glu) + L-Glutamate + ATP <=> L-Glutamyl-tRNA(Glu) + Diphosphate + AMP (R05578, EC 6.1.1.17). Catalysed by glutamyl-tRNA synthetase: ASQ49_09140, ASQ49_11510.
Step 2: L-Glutamyl-tRNA(Glu) => (S)-4-Amino-5-oxopentanoate. L-Glutamyl-tRNA(Glu) + NADPH + H+ <=> (S)-4-Amino-5-oxopentanoate + tRNA(Glu) + NADP+ (R04109, EC 1.2.1.70). Catalysed by glutamyl-tRNA reductase: ASQ49_08015.
Step 3: (S)-4-Amino-5-oxopentanoate => 5-Aminolevulinate. 5-Aminolevulinate <=> (S)-4-Amino-5-oxopentanoate (R02272, EC 5.4.3.8). Catalysed by glutamate-1-semialdehyde 2,1-aminomutase: ASQ49_07985.
Step 4: 5-Aminolevulinate => Porphobilinogen. 2 5-Aminolevulinate <=> Porphobilinogen + 2 H2O (R00036, EC 4.2.1.24). Catalysed by porphobilinogen synthase: ASQ49_07990.
Step 5: Porphobilinogen => Hydroxymethylbilane. 4 Porphobilinogen + H2O <=> Hydroxymethylbilane + 4 Ammonia (R00084, EC 2.5.1.61). Catalysed by hydroxymethylbilane synthase: ASQ49_08000.
Step 6: Hydroxymethylbilane => Uroporphyrinogen III. Hydroxymethylbilane <=> Uroporphyrinogen III + H2O (R03165, EC 4.2.1.75). Catalysed by uroporphyrinogen-III synthase: ASQ49_07995, ASQ49_15270; uroporphyrinogen III methyltransferase / synthase: ASQ49_08090.
Step 7: Uroporphyrinogen III => Coproporphyrinogen III. Uroporphyrinogen III <=> Coproporphyrinogen III + 4 CO2 (R03197, EC 4.1.1.37). Catalysed by uroporphyrinogen decarboxylase: ASQ49_08010.
Step 8: Coproporphyrinogen III => Protoporphyrinogen IX. Reaction R03220 or R06895. No gene is listed for this step.
Step 9: Protoporphyrinogen IX => Protoporphyrin. Protoporphyrinogen IX + 3 Oxygen <=> Protoporphyrin + 3 Hydrogen peroxide (R03222, EC 1.3.3.4). Catalysed by protoporphyrinogen/coproporphyrinogen III oxidase: ASQ49_06620, ASQ49_08005.
Step 10: Protoporphyrin => Heme. Protoporphyrin + Fe2+ <=> Heme + 2 H+ (R00310, EC 4.98.1.1). Catalysed by protoporphyrin/coproporphyrin ferrochelatase: ASQ49_08020.

[Cobalamin biosynthesis, cobyrinate a,c-diamide => cobalamin (module M00122, partly present)]
Step 1: Cob(II)yrinate a,c diamide => Adenosyl cobyrinate a,c diamide. 2 ATP + 2 Cob(II)yrinate a,c diamide + [Reduced NADPH---hemoprotein reductase] <=> 2 Triphosphate + 2 Adenosyl cobyrinate a,c diamide + [Oxidized NADPH---hemoprotein reductase] (R12184, EC 2.5.1.17). Catalysed by cob(I)alamin adenosyltransferase: ASQ49_12235; cob(I)alamin adenosyltransferase: ASQ49_00420.
Step 2: Adenosyl cobyrinate a,c diamide => Adenosyl cobyrinate hexaamide. Adenosyl cobyrinate a,c diamide + 4 L-Glutamine + 4 ATP + 4 H2O <=> Adenosyl cobyrinate hexaamide + 4 L-Glutamate + 4 Orthophosphate + 4 ADP (R05225, EC 6.3.5.10). Catalysed by adenosylcobyric acid synthase: ASQ49_00480.
Step 3: Adenosyl cobyrinate hexaamide => Adenosyl cobinamide. ATP + Adenosyl cobyrinate hexaamide + (R)-1-Aminopropan-2-ol <=> ADP + Orthophosphate + Adenosyl cobinamide (R07302, EC 6.3.1.10). Catalysed by adenosylcobinamide-phosphate synthase: ASQ49_00485.
Step 4: Adenosyl cobinamide => Adenosyl cobinamide phosphate. Adenosyl cobinamide + ATP <=> Adenosyl cobinamide phosphate + ADP (R05221, EC 2.7.1.156). Catalysed by adenosylcobinamide kinase / adenosylcobinamide-phosphate guanylyltransferase: ASQ49_00395. Alternatively: Adenosyl cobinamide + GTP <=> Adenosyl cobinamide phosphate + GDP (R06558, EC 2.7.1.156). Catalysed by adenosylcobinamide kinase / adenosylcobinamide-phosphate guanylyltransferase: ASQ49_00395.
* Alternative to steps 3-4: Adenosyl cobyrinate hexaamide => Adenosyl cobinamide phosphate. Adenosyl cobyrinate hexaamide + D-1-Aminopropan-2-ol O-phosphate + ATP <=> Adenosyl cobinamide phosphate + ADP + Orthophosphate (R06529, EC 6.3.1.10). Catalysed by adenosylcobinamide-phosphate synthase: ASQ49_00485.
Step 5: Adenosyl cobinamide phosphate => Adenosine-GDP-cobinamide. Adenosyl cobinamide phosphate + GTP <=> Adenosine-GDP-cobinamide + Diphosphate (R05222, EC 2.7.7.62). Catalysed by adenosylcobinamide kinase / adenosylcobinamide-phosphate guanylyltransferase: ASQ49_00395.
Step 6: New starting compound: Dimethylbenzimidazole => N1-(5-Phospho-alpha-D-ribosyl)-5,6-dimethylbenzimidazole. Nicotinate D-ribonucleotide + Dimethylbenzimidazole <=> Nicotinate + N1-(5-Phospho-alpha-D-ribosyl)-5,6-dimethylbenzimidazole + H+ (R04148, EC 2.4.2.21). Catalysed by nicotinate-nucleotide--dimethylbenzimidazole phosphoribosyltransferase: ASQ49_00400.
Step 7: N1-(5-Phospho-alpha-D-ribosyl)-5,6-dimethylbenzimidazole => alpha-Ribazole. Reaction R04594. No gene is listed for this step.
Step 8: Adenosine-GDP-cobinamide + alpha-Ribazole => Cobamide coenzyme. Cobamide coenzyme + GMP <=> Adenosine-GDP-cobinamide + alpha-Ribazole (R05223, EC 2.7.8.26). Catalysed by adenosylcobinamide-GDP ribazoletransferase: ASQ49_00390.

[Cobalamin biosynthesis, aerobic, uroporphyrinogen III => precorrin 2 => cobyrinate a,c-diamide (module M00925, partly present)]
Step 1: Uroporphyrinogen III => Precorrin 2. Reaction R03194 (ASQ49_00410, ASQ49_08090), as in step 1 of module M00924.
Step 2: Precorrin 2 => Precorrin 3A. S-Adenosyl-L-methionine + Precorrin 2 <=> S-Adenosyl-L-homocysteine + Precorrin 3A + H+ (R03948, EC 2.1.1.130). Catalysed by precorrin-2/cobalt-factor-2 C20-methyltransferase: ASQ49_00475.
Step 3: Precorrin 3A => Precorrin 3B. Reaction R05217. No gene is listed for this step.
Step 4: Precorrin 3B => Precorrin 4. S-Adenosyl-L-methionine + Precorrin 3B <=> S-Adenosyl-L-homocysteine + Precorrin 4 (R05180, EC 2.1.1.131). Catalysed by cobalt-precorrin 5A hydrolase / cobalt-factor III methyltransferase / precorrin-3B C17-methyltransferase: ASQ49_00465.
Step 5: Precorrin 4 => Precorrin 5. S-Adenosyl-L-methionine + Precorrin 4 <=> S-Adenosyl-L-homocysteine + Precorrin 5 (R05181, EC 2.1.1.133). Catalysed by precorrin-4/cobalt-precorrin-4 C11-methyltransferase: ASQ49_00470.
Step 6: Precorrin 5 => Precorrin 6X. Precorrin 6X + Acetate + S-Adenosyl-L-homocysteine <=> Precorrin 5 + S-Adenosyl-L-methionine + H2O (R05219, EC 2.1.1.152). Catalysed by precorrin-6A synthase: ASQ49_14695.
Step 7: Precorrin 6X => Precorrin 6Y. Precorrin 6Y + NADP+ <=> Precorrin 6X + NADPH + H+ (R05150, EC 1.3.1.54). Catalysed by precorrin-6A/cobalt-precorrin-6A reductase: ASQ49_00405.
Step 8: Precorrin 6Y => Precorrin 8X. 2 S-Adenosyl-L-methionine + Precorrin 6Y <=> 2 S-Adenosyl-L-homocysteine + Precorrin 8X + CO2 (R05149, EC 2.1.1.132). Catalysed by precorrin-6B C5,15-methyltransferase / cobalt-precorrin-6B C5,C15-methyltransferase: ASQ49_00425.
Step 9: Precorrin 8X <=> Hydrogenobyrinate (R05177, EC 5.4.99.61). Catalysed by precorrin-8X/cobalt-precorrin-8 methylmutase: cobH.
Step 10: Hydrogenobyrinate => Hydrogenobyrinate a,c diamide. Hydrogenobyrinate + 2 L-Glutamine + 2 ATP + 2 H2O <=> Hydrogenobyrinate a,c diamide + 2 Orthophosphate + 2 L-Glutamate + 2 ADP (R05224, EC 6.3.5.9). Catalysed by cobyrinic acid a,c-diamide synthase: ASQ49_00415.
Step 11: Hydrogenobyrinate a,c diamide => Cob(II)yrinate a,c diamide. Reaction R05227. No gene is listed for this step.

[Riboflavin biosynthesis, plants and bacteria, GTP => riboflavin/FMN/FAD (module M00125, partly present)]
Step 1: GTP => 2,5-Diamino-6-(5-phospho-D-ribosylamino)pyrimidin-4(3H)-one. GTP + 4 H2O <=> Formate + 2,5-Diamino-6-(5-phospho-D-ribosylamino)pyrimidin-4(3H)-one + 2 Orthophosphate (R00425, EC 3.5.4.25). Catalysed by 3,4-dihydroxy 2-butanone 4-phosphate synthase / GTP cyclohydrolase II: ASQ49_09690.
Step 2: 2,5-Diamino-6-(5-phospho-D-ribosylamino)pyrimidin-4(3H)-one => 5-Amino-6-(5'-phosphoribosylamino)uracil. 2,5-Diamino-6-(5-phospho-D-ribosylamino)pyrimidin-4(3H)-one + H2O <=> 5-Amino-6-(5'-phosphoribosylamino)uracil + Ammonia (R03459, EC 3.5.4.26). Catalysed by diaminohydroxyphosphoribosylaminopyrimidine deaminase / 5-amino-6-(5-phosphoribosylamino)uracil reductase: ASQ49_09680.
Step 3: 5-Amino-6-(5'-phosphoribosylamino)uracil => 5-Amino-6-(5'-phospho-D-ribitylamino)uracil. 5-Amino-6-(5'-phospho-D-ribitylamino)uracil + NADP+ <=> 5-Amino-6-(5'-phosphoribosylamino)uracil + NADPH + H+ (R03458, EC 1.1.1.193). Catalysed by diaminohydroxyphosphoribosylaminopyrimidine deaminase / 5-amino-6-(5-phosphoribosylamino)uracil reductase: ASQ49_09680.
Step 4: 5-Amino-6-(5'-phospho-D-ribitylamino)uracil => 5-Amino-6-(1-D-ribitylamino)uracil. Reaction R07280. No gene is listed for this step.
Step 5: New starting compound: D-Ribulose 5-phosphate => L-3,4-Dihydroxybutan-2-one 4-phosphate. D-Ribulose 5-phosphate <=> L-3,4-Dihydroxybutan-2-one 4-phosphate + Formate (R07281, EC 4.1.99.12). Catalysed by 3,4-dihydroxy 2-butanone 4-phosphate synthase / GTP cyclohydrolase II: ASQ49_09690.
Step 6: 5-Amino-6-(1-D-ribitylamino)uracil + L-3,4-Dihydroxybutan-2-one 4-phosphate => 6,7-Dimethyl-8-(D-ribityl)lumazine. 5-Amino-6-(1-D-ribitylamino)uracil + L-3,4-Dihydroxybutan-2-one 4-phosphate <=> 6,7-Dimethyl-8-(D-ribityl)lumazine + 2 H2O + Orthophosphate (R04457, EC 2.5.1.78). Catalysed by 6,7-dimethyl-8-ribityllumazine synthase: ASQ49_09695.
Step 7: 6,7-Dimethyl-8-(D-ribityl)lumazine => Riboflavin. 2 6,7-Dimethyl-8-(D-ribityl)lumazine <=> Riboflavin + 5-Amino-6-(1-D-ribitylamino)uracil (R00066, EC 2.5.1.9). Catalysed by riboflavin synthase: ASQ49_09685.
Step 8: Riboflavin => FMN. ATP + Riboflavin <=> ADP + FMN (R00549, EC 2.7.1.26). Catalysed by riboflavin kinase / FMN adenylyltransferase: ASQ49_11035.
Step 9: FMN => FAD. ATP + FMN <=> Diphosphate + FAD (R00161, EC 2.7.7.2). Catalysed by riboflavin kinase / FMN adenylyltransferase: ASQ49_11035.

[Heme biosynthesis, bacteria, glutamyl-tRNA => coproporphyrin III => heme (module M00926, partly present)]
Step 1: L-Glutamyl-tRNA(Glu) => (S)-4-Amino-5-oxopentanoate. Reaction R04109 (ASQ49_08015), as in step 2 of module M00121.
Step 2: (S)-4-Amino-5-oxopentanoate => 5-Aminolevulinate. Reaction R02272 (ASQ49_07985), as in step 3 of module M00121.
Step 3: 5-Aminolevulinate => Porphobilinogen. Reaction R00036 (ASQ49_07990), as in step 4 of module M00121.
Step 4: Porphobilinogen => Hydroxymethylbilane. Reaction R00084 (ASQ49_08000), as in step 5 of module M00121.
Step 5: Hydroxymethylbilane => Uroporphyrinogen III. Reaction R03165 (ASQ49_07995, ASQ49_15270, ASQ49_08090), as in step 6 of module M00121.
